Organism: Mus musculus
Category: Metabolic
Propagated by homology from PW037175

Description
A triglyceride (TG, triacylglycerol, TAG, or triacylglyceride) is an ester derived from glycerol and three fatty acids. Triglycerides are the main constituents of body fat in humans and other animals, as well as vegetable fat. They are also present in the blood to enable the bidirectional transference of adipose fat and blood glucose from the liver, and are a major component of human skin oils. (Wikipedia) De novo biosynthesis of triglycerides is also known as the phosphatidic acid pathway, and it is mainly associated with the liver and adipose tissue. All membrane-localized enzymes are coloured dark green in the image. First, dihydroxyacetone phosphate (or glycerone phosphate) from glycolysis is used by the cytosolic enzyme glycerol-3-phosphate dehydrogenase [NAD(+)] to synthesize sn-glycerol 3-phosphate. Second, the mitochondrial outer membrane enzyme glycerol-3-phosphate acyltransferase esterifies an acyl-group to the sn-1 position of sn-glycerol 3-phosphate to form 1-acyl-sn-glycerol 3-phosphate (lysophosphatidic acid or LPA). The next three steps are localized to the endoplasmic reticulum membrane. The enzyme 1-acyl-sn-glycerol-3-phosphate acyltransferase converts LPA into phosphatidic acid (1,2-diacyl-sn-glycerol 3-phosphate) by esterifying an acyl-group to the sn-2 position of the glycerol backbone. Next, magnesium-dependent phosphatidate phosphatase catalyzes the conversion of phosphatidic acid into diacylglycerol. Last, the enzyme diacylglycerol O-acyltransferase synthesizes triacylglycerol from diacylglycerol and a fatty acyl-CoA.

Reactions among these elements
1. Dihydroxyacetone phosphate + NADH => Glycerol 3-phosphate + NAD; catalyst: Glycerol-3-phosphate dehydrogenase [NAD(+)], cytoplasmic (Gpd1)
2. Docosanoyl-CoA + Glycerol 3-phosphate => Coenzyme A + LysoPA(22:0/0:0); catalyst: Glycerol-3-phosphate acyltransferase (Gpam)
3. LysoPA(22:0/0:0) + Heneicosanoyl-CoA => Coenzyme A + PA(22:0/21:0); catalyst: 1-Acyl-sn-glycerol-3-phosphate acyltransferase
4. PA(22:0/21:0) + Water => DG(22:0/21:0/0:0) + Phosphate; catalyst: Phosphatidate phosphatase
5. DG(22:0/21:0/0:0) + Isopentadecanoyl-CoA => TG(22:0/21:0/i-15:0) + Coenzyme A; catalyst: Diacylglycerol O-acyltransferase

Proteins
Glycerol-3-phosphate dehydrogenase [NAD(+)], cytoplasmic (Gpd1, P13707); Glycerol-3-phosphate dehydrogenase [NAD(+)], cytoplasmic (Gpd1, Q5DTS5); Glycerol-3-phosphate acyltransferase; 1-acyl-sn-glycerol-3-phosphate acyltransferase

Genes in the diagram
Gpam, Agpat1, Lpin1, Dgat1

Metabolites
Coenzyme A; DG(22:0/21:0/0:0); Dihydroxyacetone phosphate; Docosanoyl-CoA; Glycerol 3-phosphate; Heneicosanoyl-CoA; Hydrogen Ion; Isopentadecanoyl-CoA; LysoPA(22:0/0:0); NAD; NADH; PA(22:0/21:0); Phosphate; TG(22:0/21:0/i-15:0); Water

Pathway: De Novo Triacylglycerol Biosynthesis TG(22:0/21:0/i-15:0) (PW143841)